One subsystem of The Consensus Genome-Scale Metabolic Model of Yeast (kaistsystemsbiology/MEResource), a genome-scale metabolic model of Saccharomyces cerevisiae S288C: 7 reactions and 8 genes.
The model file names no subsystems; reactions are grouped by the subsystem or pathway that their identifiers have in BiGG, VMH, KEGG or MetaCyc, so a group may be only a fragment of its pathway.

1. ethanolamine kinase, EC 2.7.1.32, 2.7.1.82
   ATP + ethanolamine -> ADP + H+ + O-phosphoethanolamine  (cytoplasm)
   Genes: EKI1 [YDR147W] or CKI1 [YLR133W]
   Evidence: PMID 9506987
   KEGG R01468; MetaNetX MNXR97969

2. phosphoethanolamine cytidyltransferase, EC 2.7.7.14
   CTP + H+ + O-phosphoethanolamine -> CDP-ethanolamine + diphosphate  (cytoplasm)
   Genes: ECT1 [YGR007W]
   KEGG R02038; MetaNetX MNXR102498

3. glycerol-3-phosphate dehydrogenase (NAD), EC 1.1.1.8
   dihydroxyacetone phosphate + H+ + NADH -> glycerol 3-phosphate + NAD  (cytoplasm)
   Genes: GPD1 [YDL022W] or GPD2 [YOL059W]
   Evidence: PMID 8196651
   KEGG R00842; MetaNetX MNXR99876

4. glycerophosphodiester phosphodiesterase (glycerophosphocholine), EC 3.1.4.46
   H2O + sn-glycero-3-phosphocholine -> choline + glycerol 3-phosphate + H+  (cytoplasm)
   Genes: GDE1 [YPL110C]
   Evidence: PMID 16141200
   KEGG R01030; MetaNetX MNXR100410

5. choline kinase, EC 2.7.1.32
   ATP + choline -> ADP + choline phosphate + H+  (cytoplasm)
   Genes: CKI1 [YLR133W]
   Evidence: PMID 10329685
   KEGG R01021; MetaNetX MNXR96702

6. choline phosphate cytididyltransferase, EC 2.7.7.15
   choline phosphate + CTP + H+ -> CDP-choline + diphosphate  (cytoplasm)
   Genes: PCT1 [YGR202C]
   KEGG R01890; MetaNetX MNXR96686

7. CTP:phosphatidate cytidyltransferase, EC 2.7.7.41
   CTP + H+ + phosphatidate <-> diphosphate + CDP-diacylglycerol  (mitochondrion)
   Genes: TAM41 [YGR046W]
   KEGG R01799; MetaNetX MNXR107177

Subsystem: Glycerophospholipid metabolism